Tryptophan metabolism in Mycobacterium leprae (strain Br4923)
Subsystem of Path2Models BMID000000141453, a genome-scale metabolic model of Mycobacterium leprae (strain Br4923). It holds 9 reactions and 21 genes.
The model assigns no subsystems; reactions are grouped by the KEGG pathway of their KEGG reaction, so a group may be only a fragment of its pathway. Arrows are two-way because the pipeline did not curate directions.

1. (S)-3-Hydroxybutanoyl-CoA hydro-lyase, EC 4.2.1.-, 4.2.1.116, 4.2.1.17, 4.2.1.55
   H2O + crotonoyl-CoA(4-) <-> (S)-3-hydroxybutanoyl-CoA(4-)  (intracellular)
   Genes: MLBr_00120 or MLBr_01241 or MLBr_01724 or MLBr_02118 or MLBr_02161 or MLBr_02401 or MLBr_02402 or MetaCyc_GJP6_124_MONOMER or MetaCyc_GJP6_1263_MONOMER or MetaCyc_GJP6_1760_MONOMER or MetaCyc_GJP6_2162_MONOMER or MetaCyc_GJP6_2455_MONOMER or MetaCyc_GJP6_2553_MONOMER

2. (S)-3-Hydroxybutanoyl-CoA:NAD+ oxidoreductase, EC 1.1.1.157, 1.1.1.211, 1.1.1.35
   H(+) + NADH(2-) + acetoacetyl-CoA(4-) <-> (S)-3-hydroxybutanoyl-CoA(4-) + NAD(+)  (intracellular)
   Genes: MLBr_02161 or MLBr_02461

3. Indole-3-acetaldehyde:NAD+ oxidoreductase, EC 1.2.1.3
   H2O + indole-3-acetaldehyde + NAD(+) <-> 2 H(+) + NADH(2-) + indole-3-acetate  (intracellular)
   Genes: MLBr_02639

4. Indole-3-acetamide amidohydrolase, EC 3.5.1.4
   H2O + indole-3-acetamide <-> NH4(+) + indole-3-acetate  (intracellular)
   Genes: MLBr_01596 or MetaCyc_GJP6_1628_MONOMER

5. 5-Hydroxyindoleacetaldehyde:NAD+ oxidoreductase, EC 1.2.1.3
   2 H(+) + NADH(2-) + (5-hydroxyindol-3-yl)acetate <-> (5-hydroxyindol-3-yl)acetaldehyde + H2O + NAD(+)  (intracellular)
   Genes: MLBr_02639

6. 5-hydroxyindoleacetaldehyde:oxygen oxidoreductase, EC 1.2.3.1
   H(+) + (5-hydroxyindol-3-yl)acetate + hydrogen peroxide <-> (5-hydroxyindol-3-yl)acetaldehyde + H2O + dioxygen  (intracellular)
   Genes: MLBr_02639

7. Acetyl-CoA:acetyl-CoA C-acetyltransferase, EC 2.3.1.16, 2.3.1.9
   CoA + acetoacetyl-CoA(4-) <-> 2 acetyl-CoA(4-)  (intracellular)
   Genes: MLBr_01158 or MLBr_02162 or MLBr_02564

8. 3-(indol-3-yl)pyruvate carboxy-lyase [(2-indol-3-yl)acetaldehyde-forming], EC 4.1.1.43, 4.1.1.74
   H(+) + 3-(indol-3-yl)pyruvate <-> CO(2) + indole-3-acetaldehyde  (intracellular)
   Genes: MLBr_02167

9. R04293
   H2O + quinolinate(2-) <-> cis,cis-2-amino-3-(3-oxoprop-1-enyl)but-2-enedioate  (intracellular)